One subsystem of Cucumber (AsaLap/PlantGEMs), a genome-scale metabolic model of an organism or community that the file does not name: 4 reactions and 4 genes.

reaction | equation | compartment | EC | gene rule | PMID
BGAL2 (beta-galactosidase 2); beta-galactosidase | G13032 + H2O_c → G06780 + D-Galactose | cytosol | 3.2.1.23 | CsGy5G027020.1 | -
ATHEX3/HEXO2 (BETA-HEXOSAMINIDASE 2); beta-N-acetylhexosaminidase/ hexosaminidase/ hydrolase, hydrolyzing O-glycosyl compounds | G06780 + H2O_c → G08421 + N-Acetyl-D-galactosamine | cytosol | 3.2.1.52 | CsGy3G027940.1 or CsGy5G006660.1 | -
ATHEX3/HEXO2 (BETA-HEXOSAMINIDASE 2); beta-N-acetylhexosaminidase/ hexosaminidase/ hydrolase, hydrolyzing O-glycosyl compounds | G13033 + H2O_c → G08421 + N-Acetyl-D-galactosamine | cytosol | 3.2.1.52 | CsGy3G027940.1 or CsGy5G006660.1 | -
alpha-N-acetylglucosaminidase family / NAGLU family | G13038 + H2O_c → G13039 + N-Acetyl-D-glucosamine | cytosol | 3.2.1.50 | CsGy7G017400.1 | -

Subsystem: Glycosaminoglycan degradation